mutant_rpe (IdunBurgos/SteadierCom-Case-Studies): Transport, Outer Membrane
Organism: an organism or community that the file does not name
57 reactions and 27 genes.
The model file names no subsystems; reactions are grouped by the subsystem or pathway that their identifiers have in BiGG, VMH, KEGG or MetaCyc, so a group may be only a fragment of its pathway.

1. Guanine transport via diffusion (extracellular to periplasm) (GUAtex)
   Guanine [extracellular space] ⇌ Guanine [periplasm]
   Genes: tsx

2. Inosine transport via diffusion (extracellular to periplasm) (INStex)
   Inosine [extracellular space] ⇌ Inosine [periplasm]
   Genes: tsx

3. Coprogen transport via ton system (extracellular) (CPGNtonex)
   Coprogen [extracellular space] + H+ [periplasm] → Coprogen [periplasm] + H+ [cytosol]
   Genes: fhuE and tonB and exbD and exbB

4. MaltoseMaltotriose transport via diffusion (extracellular to periplasm) irreversible (MALTtexi)
   Maltose [extracellular space] → Maltose [periplasm]
   Genes: lamB

5. Ferric-dicitrate transport via ton system (extracellular) (FE3DCITtonex)
   Fe(III)dicitrate [extracellular space] + H+ [periplasm] → Fe(III)dicitrate [periplasm] + H+ [cytosol]
   Genes: tonB and exbD and exbB and fecA

6. Fe-enterobactin transport via ton system (extracellular) (FEENTERtonex)
   Fe-enterobactin [extracellular space] + H+ [periplasm] → Fe-enterobactin [periplasm] + H+ [cytosol]
   Genes: fepA and tonB and exbD and exbB

7. Maltotriose transport via diffusion (extracellular to periplasm) irreversible (MALTTRtexi)
   Maltotriose [extracellular space] → Maltotriose [periplasm]
   Genes: lamB

8. MaltotetraoseMaltotriose transport via diffusion (extracellular to periplasm) irreversible (MALTTTRtexi)
   Maltotetraose [extracellular space] → Maltotetraose [periplasm]
   Genes: lamB

9. MaltopentaoseMaltotriose transport via diffusion (extracellular to periplasm) irreversible (MALTPTtexi)
   Maltopentaose [extracellular space] → Maltopentaose [periplasm]
   Genes: lamB

10. Deoxyuridine transport via diffusion (extracellular to periplasm) (DURItex)
   Deoxyuridine [extracellular space] ⇌ Deoxyuridine [periplasm]
   Genes: tsx

11. Aerobactin secretion (to extracellular) (ARBTNtex)
   Aerobactin minus Fe3 [periplasm] + H+ [periplasm] → Aerobactin minus Fe3 [extracellular space] + H+ [cytosol]

12. Uridine transport via diffusion (extracellular to periplasm) (URItex)
   Uridine [extracellular space] ⇌ Uridine [periplasm]
   Genes: tsx

13. Fatty acid (dodecanoate) transport via facilitated irreversible diffusion (extracellular to periplasm) (DDCAtexi)
   Dodecanoate (n-C12:0) [extracellular space] → Dodecanoate (n-C12:0) [periplasm]
   Genes: fadL

14. Tetradecanoate transport via facilitated irreversible diffusion (extracellular to periplasm) (TTDCAtexi)
   Tetradecanoate (n-C14:0) [extracellular space] → Tetradecanoate (n-C14:0) [periplasm]
   Genes: fadL

15. Hexadecanoate transport via facilitated irreversible diffusion (extracellular to periplasm) (HDCAtexi)
   Hexadecanoate (n-C16:0) [extracellular space] → Hexadecanoate (n-C16:0) [periplasm]
   Genes: fadL

16. Octadecanoate transport via facilitated irreversible diffusion (extracellular to periplasm) (OCDCAtexi)
   Octadecanoate (n-C18:0) [extracellular space] → Octadecanoate (n-C18:0) [periplasm]
   Genes: fadL

17. Octadecenoate (n-C18:1) transport via facilitated irreversible diffusion (extracellular to periplasm) (OCDCEAtexi)
   Octadecenoate (n-C18:1) [extracellular space] → Octadecenoate (n-C18:1) [periplasm]
   Genes: fadL

18. Ferrichrome transport via ton system (extracellular) (FECRMtonex)
   Ferrichrome [extracellular space] + H+ [periplasm] → Ferrichrome [periplasm] + H+ [cytosol]
   Genes: tonB and exbD and exbB and fhuA

19. Aerobactin transport via ton system (extracellular) (ARBTNtonex)
   Aerobactin [extracellular space] + H+ [periplasm] → Aerobactin [periplasm] + H+ [cytosol]

20. Adenosine transport via diffusion (extracellular to periplasm) (ADNtex)
   Adenosine [extracellular space] ⇌ Adenosine [periplasm]
   Genes: tsx

21. Fe(III)hydroxamine transport via ton system (extracellular) (FE3HOXtonex)
   Fe(III)hydroxamate [extracellular space] + H+ [periplasm] → Fe(III)hydroxamate [periplasm] + H+ [cytosol]
   Genes: tonB and exbD and exbB and fhuA

22. 1,4-alpha-D-glucan transport via diffusion (extracellular to periplasm) irreversible (14GLUCANtexi), EC 2.4.1.161
   1,4-alpha-D-glucan [extracellular space] → 1,4-alpha-D-glucan [periplasm]
   Genes: lamB

23. Deoxyadenosine transport via diffusion (extracellular to periplasm) (DADNtex)
   Deoxyadenosine [extracellular space] ⇌ Deoxyadenosine [periplasm]
   Genes: tsx

24. Deoxycytidine transport via diffusion (extracellular to periplasm) (DCYTtex)
   Deoxycytidine [extracellular space] ⇌ Deoxycytidine [periplasm]
   Genes: tsx

25. N-acetylneuraminate transport via diffusion (extracellular to periplasm) (ACNAMtex)
   N-Acetylneuraminate [extracellular space] ⇌ N-Acetylneuraminate [periplasm]
   Genes: nanC or ompF or ompC

26. Copper transport out via proton antiport (CUt3)
   Cu+ [cytosol] + H+ [extracellular space] → Cu+ [extracellular space] + H+ [cytosol]
   Genes: cusC and cusB and cusF and cusA

27. Tetradecenoate transport via facilitated irreversible diffusion (extracellular to periplasm) (TTDCEAtexi)
   Tetradecenoate (n-C14:1) [extracellular space] → Tetradecenoate (n-C14:1) [periplasm]
   Genes: fadL

28. Hexadecenoate transport via facilitated irreversible diffusion (extracellular to periplasm) (HDCEAtexi)
   Hexadecenoate (n-C16:1) [extracellular space] → Hexadecenoate (n-C16:1) [periplasm]
   Genes: fadL

29. Maltohexaose transport via diffusion (extracellular to periplasm) irreversible (MALTHXtexi)
   Maltohexaose [extracellular space] → Maltohexaose [periplasm]
   Genes: lamB

30. Ferric 2,3-dihydroxybenzoylserine transport via ton system (extracellular) (FE3DHBZStonex)
   Ferric 2,3-dihydroxybenzoylserine [extracellular space] + H+ [periplasm] → Ferric 2,3-dihydroxybenzoylserine [periplasm] + H+ [cytosol]
   Genes: (tonB and exbD and exbB and fiu) or (tonB and exbD and exbB and cirA)

31. Ferroxamine transport via ton system (extracellular) (FEOXAMtonex)
   Generic ferrioxamine-Fe-III [extracellular space] + H+ [periplasm] → Generic ferrioxamine-Fe-III [periplasm] + H+ [cytosol]
   Genes: fhuA and tonB and exbD and exbB

32. Glucose transport via diffusion (extracellular to periplasm) (GLCtex_copy2)
   D-Glucose [extracellular space] ⇌ D-Glucose [periplasm]
   Genes: phoE or ompF or ompN or ompC

33. Chloramphenicol transport via TolC system (CMtpp)
   Chloramphenicol [periplasm] + H+ [periplasm] → Chloramphenicol [extracellular space] + H+ [cytosol]
   Genes: (acrA and tolC and acrD) or (acrA and tolC and acrB)

34. Fusidic acid transport via TolC system (FUSAtpp)
   Fusidic acid [periplasm] + H+ [periplasm] → Fusidic acid [extracellular space] + H+ [cytosol]
   Genes: (acrA and tolC and acrB) or (acrA and tolC and acrD)

35. Minocycline transport via TolC system (MINCYCtpp)
   H+ [periplasm] + Minocycline [periplasm] → H+ [cytosol] + Minocycline [extracellular space]
   Genes: (acrA and tolC and acrD) or (acrA and tolC and acrB)

36. Doxorubicin transport via TolC system (DOXRBCNtpp)
   Doxorubicin [periplasm] + H+ [periplasm] → Doxorubicin [extracellular space] + H+ [cytosol]
   Genes: (acrA and tolC and acrB) or (acrA and tolC and acrD)

37. Tetracycline transport via TolC system (TTRCYCtpp)
   H+ [periplasm] + Tetracycline [periplasm] → H+ [cytosol] + Tetracycline [extracellular space]
   Genes: (acrA and tolC and acrD) or (acrA and tolC and acrB)

38. 2,3-dihydroxypropane 1-sulfonate transport via diffusion (DHPStex)
   2,3-Dihydroxypropane-1-sulfonate [extracellular space] ⇌ 2,3-Dihydroxypropane-1-sulfonate [periplasm]
   Genes: ompL

39. FMN transport, outer membrane (FMNtex)
   FMN [periplasm] ⇌ FMN [extracellular space]
   Genes: ompF or phoE or ompC or ompN

40. FAD transport, outer membrane (FADtex)
   FAD [periplasm] ⇌ FAD [extracellular space]
   Genes: phoE or ompC or ompN or ompF

41. 2-Deoxy-D-glucose transport via diffusion (extracellular) (2DGLCtex)
   2 Deoxy D glucose [extracellular space] ⇌ 2 Deoxy D glucose [periplasm]
   Genes: ompN or phoE or ompC or ompF

42. Sulphoquinovose transport via diffusion (SQtex)
   Sulphoquinovose [extracellular space] ⇌ Sulphoquinovose [periplasm]
   Genes: ompL

43. Cob(1)alamin transport via ton system (extermal) (CBL1tonex)
   Cob(I)alamin [extracellular space] + H+ [periplasm] → Cob(I)alamin [periplasm] + H+ [cytosol]
   Genes: tonB and exbD and exbB and btuB

44. Cobinamide transport via ton system (extermal) (CBItonex)
   Cobinamide [extracellular space] + H+ [periplasm] → Cobinamide [periplasm] + H+ [cytosol]
   Genes: tonB and exbD and exbB and btuB

45. 1-O-methyl-Beta-D-glucuronate via diffusion (extracellular) (METGLCURtex)
   1-O-methyl-Beta-D-glucuronate [extracellular space] ⇌ 1-O-methyl-Beta-D-glucuronate [periplasm]
   Genes: ompN or phoE or ompC or ompF

46. Ai2 transport, outer membrane (AI2tex)
   (2R,4S)-2-methyl-2,3,3,4-tetrahydroxytetrahydrofuran [extracellular space] ⇌ (2R,4S)-2-methyl-2,3,3,4-tetrahydroxytetrahydrofuran [periplasm]
   Genes: ompC or ompF or phoE or ompN

47. Cesium transport via diffusion (CS1tex)
   Cesium ion [extracellular space] ⇌ Cesium ion [periplasm]
   Genes: ompF or ompC or phoE or ompN

48. Adenosylcobalimin transport via ton system (extermal) (ADOCBLtonex)
   Adenosylcobalamin [extracellular space] + H+ [periplasm] → Adenosylcobalamin [periplasm] + H+ [cytosol]
   Genes: tonB and exbD and exbB and btuB

49. Methylphosphonic acid transport via diffusion (extracellular to periplasm) (MEPNtex)
   Methylphosphonic acid [extracellular space] ⇌ Methylphosphonic acid [periplasm]
   Genes: ompF or phoE or ompC or ompN

50. P-aminobenzoyl glutamate transport via diffusion (extracellular to periplasm) (4ABZGLUtex)
   4-aminobenzoyl-glutamate [extracellular space] ⇌ 4-aminobenzoyl-glutamate [periplasm]
   Genes: phoE or ompN or ompC or ompF

51. Rifampin transport via diffusion (extracellular to periplasm) (RFAMPtex)
   Rifampin [extracellular space] ⇌ Rifampin [periplasm]
   Genes: none (spontaneous)

52. Rifampin transport via TolC system (RFAMPtpp)
   H+ [periplasm] + Rifampin [periplasm] → H+ [cytosol] + Rifampin [extracellular space]
   Genes: (acrA and tolC and acrB) or (acrA and tolC and acrD)

53. Novobiocin transport via TolC system (NOVBCNtpp)
   H+ [periplasm] + Novobiocin [periplasm] → H+ [cytosol] + Novobiocin [extracellular space]
   Genes: (acrA and tolC and acrD) or (acrA and tolC and acrB)

54. Novobiocin transport via diffusion (extracellular to periplasm) (NOVBCNtex)
   Novobiocin [extracellular space] ⇌ Novobiocin [periplasm]
   Genes: none (spontaneous)

Boundary reactions, periplasm, leaves the system: Protoheme.

Boundary reactions, extracellular space, leaves the system: Myo-Inositol hexakisphosphate.

Boundary reactions, extracellular space, both ways: Methane.